Cardiolipin Biosynthesis CL(18:4(6Z,9Z,12Z,15Z)/22:6(4Z,7Z,10Z,13Z,16Z,19Z)/20:3(11Z,14Z,17Z)/22:6(4Z,7Z,10Z,13Z,16Z,19Z)) (SMP0343115)

Organism: Mus musculus
Category: Metabolite Pathway / Metabolic

Summary:
Cardiolipin (CL) is an important component of the inner mitochondrial membrane where it constitutes about 20% of the total lipid composition. It is essential for the optimal function of numerous enzymes that are involved in mitochondrial energy metabolism (Wikipedia). Cardiolipin biosynthesis occurs mainly in the mitochondria, but there also exists an alternative synthesis route for CDP-diacylglycerol that takes place in the endoplasmic reticulum. This second route may supplement this pathway. All membrane-localized enzymes are coloured dark green in the image. First, dihydroxyacetone phosphate (or glycerone phosphate) from glycolysis is used by the cytosolic enzyme glycerol-3-phosphate dehydrogenase [NAD(+)] to synthesize sn-glycerol 3-phosphate. Second, the mitochondrial outer membrane enzyme glycerol-3-phosphate acyltransferase esterifies an acyl-group to the sn-1 position of sn-glycerol 3-phosphate to form 1-acyl-sn-glycerol 3-phosphate (lysophosphatidic acid or LPA). Third, the enzyme 1-acyl-sn-glycerol-3-phosphate acyltransferase converts LPA into phosphatidic acid (PA or 1,2-diacyl-sn-glycerol 3-phosphate) by esterifying an acyl-group to the sn-2 position of the glycerol backbone. PA is then transferred to the inner mitochondrial membrane to continue cardiolipin synthesis. Fourth, magnesium-dependent phosphatidate cytidylyltransferase catalyzes the conversion of PA into CDP-diacylglycerol. Fifth, CDP-diacylglycerol--glycerol-3-phosphate 3-phosphatidyltransferase synthesizes phosphatidylglycerophosphate (PGP). Sixth, phosphatidylglycerophosphatase and protein-tyrosine phosphatase dephosphorylates PGP to form phosphatidylglycerol (PG). Last, cardiolipin synthase catalyzes the synthesis of cardiolipin by transferring a phosphatidyl group from a second CDP-diacylglycerol to PG. It requires a divalent metal cation cofactor.

Reactions among these elements:
1. Dihydroxyacetone phosphate + NADH => Glycerol 3-phosphate + NAD; enzyme: Glycerol-3-phosphate dehydrogenase [NAD(+)], cytoplasmic (Gpd1)
2. Stearidonoyl-CoA + Glycerol 3-phosphate => Coenzyme A + LysoPA(18:4(6Z,9Z,12Z,15Z)/0:0); enzyme: Glycerol-3-phosphate acyltransferase (Gpam)
3. LysoPA(18:4(6Z,9Z,12Z,15Z)/0:0) + Docosahexaenoyl-CoA => Coenzyme A + PA(18:4(6Z,9Z,12Z,15Z)/22:6(4Z,7Z,10Z,13Z,16Z,19Z)); enzyme: 1-Acyl-sn-glycerol-3-phosphate acyltransferase epsilon

Proteins:
Glycerol-3-phosphate dehydrogenase [NAD(+)], cytoplasmic (Gpd1, P13707); Glycerol-3-phosphate dehydrogenase [NAD(+)], cytoplasmic (Gpd1, Q5DTS5); 1-Acyl-sn-glycerol-3-phosphate acyltransferase epsilon (Agpat5, Q9D1E8); 1-acyl-sn-glycerol-3-phosphate acyltransferase epsilon (Agpat5, Q8CGN6); Phosphatidate cytidylyltransferase 2 (Cds2, Q99L43); Phosphatidate cytidylyltransferase 2 (Cds2, Q6NSU1); CDP-diacylglycerol--glycerol-3-phosphate 3-phosphatidyltransferase, mitochondrial (Pgs1, Q8BHF7); CDP-diacylglycerol--glycerol-3-phosphate 3-phosphatidyltransferase, mitochondrial (Pgs1, Q8R4R7); Phosphatidylglycerophosphatase and protein-tyrosine phosphatase 1 (Ptpmt1, Q66GT5); Phosphatidylglycerophosphatase and protein-tyrosine phosphatase 1 (Ptpmt1, Q9D622); Glycerol-3-phosphate acyltransferase; Cardiolipin synthase

Genes in the diagram:
Gpam, Crls1

Metabolites:
Coenzyme A; Cytidine monophosphate; Cytidine triphosphate; Dihydroxyacetone phosphate; Docosahexaenoyl-CoA; Glycerol 3-phosphate; Hydrogen Ion; LysoPA(18:4(6Z,9Z,12Z,15Z)/0:0); NAD; NADH; PA(18:4(6Z,9Z,12Z,15Z)/22:6(4Z,7Z,10Z,13Z,16Z,19Z)); PG(16:0/16:0); Phosphate; Pyrophosphate; Stearidonoyl-CoA; Water

References:
PMID 3027100, PMID 3755721, PMID 3015943, PMID 1721057, PMID 16682971, PMID 16141072